formaldehyde assimilation I (serine pathway) in an organism or community that the file does not name
Subsystem of irreversible_cochliobolus_maize_leaf_community (niazchebuet/mazie_CH), a genome-scale metabolic model of an organism or community that the file does not name. It holds 5 reactions.
The model file names no subsystems; reactions are grouped by the subsystem or pathway that their identifiers have in BiGG, VMH, KEGG or MetaCyc, so a group may be only a fragment of its pathway.

1. formaldehyde thf binding
   Formaldehyde + Tetrahydrofolate → H2O + 5,10-Methylenetetrahydrofolate  (cytosol)

2. formaldehyde thf binding
   Tetrahydrofolate + Formaldehyde → H2O + 5,10-Methylenetetrahydrofolate  (mitochondrion)

3. formaldehyde thf binding
   Formaldehyde + Tetrahydrofolate → H2O + 5,10-Methylenetetrahydrofolate  (compartment p)

4. formaldehyde thf binding
   Tetrahydrofolate + Formaldehyde → H2O + 5,10-Methylenetetrahydrofolate  (d)

5. formaldehyde thf binding
   Formaldehyde + Tetrahydrofolate → H2O + 5,10-Methylenetetrahydrofolate  (q)